One subsystem of EMBL GEMs Methylovorus glucosetrophus SIP3 4, a genome-scale metabolic model of Methylovorus glucosetrophus SIP3 4: 3 reactions and 2 genes.
The model file names no subsystems; reactions are grouped by the subsystem or pathway that their identifiers have in BiGG, VMH, KEGG or MetaCyc, so a group may be only a fragment of its pathway.

- L-Glutamate + 3-(Imidazol-4-yl)-2-oxopropyl phosphate -> 2-Oxoglutarate + H+ + L-Histidinol phosphate in the cytosol. Histidinol phosphate transaminase (EC 2.6.1.9), encoded by WP_041370053.1.
- Reduced thioredoxin + L Methionine S oxide -> H2O + L-Methionine + Oxidized thioredoxin in the cytosol. L methionine S oxide reductase  trdrd (EC 1.8.4.13, 1.8.4.14), encoded by WP_013441477.1.
- Hydrogen peroxide + L-Methionine -> H2O + L Methionine S oxide in the cytosol. L methionine S oxide reductase  H2O2, encoded by WP_013441477.1.

Genes: WP_041370053.1, WP_013441477.1

Subsystem: Amino acids and related molecules